One subsystem of AGORA2 Escherichia coli EC1856, a genome-scale metabolic model of Escherichia coli EC1856, version 2.01: 3 reactions and 7 genes.

- L-cysteate(1-) + H+ -> CO2 + Taurine in the cytosol. 3-Sulfoalanine Carboxy-Lyase (EC 4.1.1.15, 4.1.1.29), encoded by WP_000978640.1 or WP_001295380.1.
- L-arginine + Taurine <-> Ornithine + Taurocyamine in the cytosol. L-arginine:taurine amidinotransferase, encoded by ECEC1856_RS00390 or ECEC1856_RS20965 or ECEC1856_RS02675 or ECEC1856_RS10135.
- H2O + Hypotaurine + NAD+ <-> H+ + NADH + Taurine in the cytosol. Hypotaurine:NAD+ Oxidoreductase, encoded by WP_000160811.1.

Subsystem: Taurine and hypotaurine metabolism